Cholesterol metabolism in Clostridium sp. SY8519
Subsystem of AGORA 1.03 Clostridium sp. SY8519, a genome-scale metabolic model of Clostridium sp. SY8519. It holds 3 reactions and 3 genes.

- Dimethylallyl diphosphate + Isopentenyl diphosphate → Geranyl diphosphate + Diphosphate in the cytosol. Dimethylallyltranstransferase (EC 2.5.1.1), encoded by 1042156.7.peg.2552.
- Geranyl diphosphate + Isopentenyl diphosphate → Farnesyl diphosphate + Diphosphate in the cytosol. Geranyltranstransferase (EC 2.5.1.10), encoded by 1042156.7.peg.2552.
- Farnesyl diphosphate + Isopentenyl diphosphate → 2-trans,6-trans,10-trans-geranylgeranyl diphosphate(3-) + Diphosphate in the cytosol. Farnesyltranstransferase (EC 2.5.1.29), encoded by 1042156.7.peg.2435 or 1042156.7.peg.2509.